Odoribacter_splanchnicus_1651_6_DSM_20712 (opencobra/cobratoolbox): Vitamin B6 metabolism
Organism: Odoribacter splanchnicus
8 reactions and 8 genes.

reaction | equation | compartment | EC | gene rule | PMID
E4PD: Erythrose 4-phosphate dehydrogenase | D-Erythrose 4-phosphate + H2O + NAD+ ⇌ 4-Phospho-D-erythronate + 2 H+ + NADH | cytosol | 1.2.1.72 | 709991.5.peg.49 or 709991.5.peg.48 | -
PLPS: Pyridoxine biosynthesis glutamine amidotransferase | Glyceraldehyde 3-phosphate + L-glutamine + D-ribulose 5-phosphate(2-) → L-glutamate(1-) + 3 H2O + H+ + phosphate + Pyridoxal 5-phosphate | cytosol | - | 709991.5.peg.2220 or 709991.5.peg.2219 | -
OHPBAT: O-Phospho-4-hydroxy-L-threonine:2-oxoglutarate aminotransferase | L-glutamate(1-) + 2-Oxo-3-hydroxy-4-phosphobutanoate ⇌ 2-Oxoglutarate + O-Phospho-4-hydroxy-L-threonine | cytosol | 2.6.1.52 | 709991.5.peg.1898 | -
4HTHRS: 4-Hydroxy-L-threonine synthase | H2O + O-Phospho-4-hydroxy-L-threonine → 4-Hydroxy-L-threonine + phosphate | cytosol | 4.2.3, 4.2.3.1 | 709991.5.peg.309 | -
PHTHRDH: NAD-dependent threonine 4-phosphate dehydrogenase | NAD+ + O-Phospho-4-hydroxy-L-threonine ⇌ 2-Amino-3-oxo-4-phosphonooxybutyrate + H+ + NADH | cytosol | - | 709991.5.peg.271 | -
PYDAMK: Pyridoxamine Kinase | ATP + Pyridoxamine → ADP + H+ + Pyridoxamine 5-phosphate | cytosol | 2.7.1.35 | 709991.5.peg.3349 | -
PYDXK: Pyridoxal Kinase | ATP + Pyridoxal → ADP + H+ + Pyridoxal 5-phosphate | cytosol | 2.7.1.35 | 709991.5.peg.3349 | -
PYDXNK: Pyridoxine Kinase | ATP + Pyridoxine → ADP + H+ + Pyridoxine 5-phosphate | cytosol | 2.7.1.35 | 709991.5.peg.3349 | -